A KEGG organism pathway
Organism: Thalassospira sp. GO-4 (Prokaryotes > Bacteria > Alphaproteobacteria > Thalassospira)
The steps and any description are KEGG's general ones. This genome's genes are matched to them by orthology.

Reaction sequence 1
Step 1: Pyruvate => (S)-2-Acetolactate. (S)-2-Acetolactate + CO2 <=> 2 Pyruvate (R00226, EC 2.2.1.6). Catalysed by acetolactate synthase I/II/III large subunit: M9H61_05655, M9H61_14685, M9H61_19705; acetolactate synthase I/III small subunit: ilvN (M9H61_19700).
Step 2: (S)-2-Acetolactate <=> 3-Hydroxy-3-methyl-2-oxobutanoic acid (R05071, EC 1.1.1.86). Catalysed by ketol-acid reductoisomerase: ilvC (M9H61_19695).
Step 3: 3-Hydroxy-3-methyl-2-oxobutanoic acid => (R)-2,3-Dihydroxy-3-methylbutanoate. (R)-2,3-Dihydroxy-3-methylbutanoate + NADP+ <=> 3-Hydroxy-3-methyl-2-oxobutanoic acid + NADPH + H+ (R04440, EC 1.1.1.86). Catalysed by ketol-acid reductoisomerase: ilvC.
Alternative to steps 2-3: (S)-2-Acetolactate => (R)-2,3-Dihydroxy-3-methylbutanoate. (R)-2,3-Dihydroxy-3-methylbutanoate + NADP+ <=> (S)-2-Acetolactate + NADPH + H+ (R04439, EC 1.1.1.86). Catalysed by ketol-acid reductoisomerase: ilvC.
Step 4: (R)-2,3-Dihydroxy-3-methylbutanoate => 3-Methyl-2-oxobutanoic acid. (R)-2,3-Dihydroxy-3-methylbutanoate <=> 3-Methyl-2-oxobutanoic acid + H2O (R04441, EC 4.2.1.9). Catalysed by dihydroxy-acid dehydratase: ilvD (M9H61_01870), M9H61_20490.
Step 5: 3-Methyl-2-oxobutanoic acid <=> L-Valine. L-Valine + 2-Oxoglutarate <=> 3-Methyl-2-oxobutanoic acid + L-Glutamate (R01214, EC 2.6.1.42). Catalysed by branched-chain amino acid aminotransferase: M9H61_03750, M9H61_08080, M9H61_17820.
Step 6: New starting compound: 2-Oxobutanoate => (S)-2-Aceto-2-hydroxybutanoate. Pyruvate + 2-Oxobutanoate <=> (S)-2-Aceto-2-hydroxybutanoate + CO2 (R08648, EC 2.2.1.6). Catalysed by acetolactate synthase I/II/III large subunit: M9H61_05655, M9H61_14685, M9H61_19705; acetolactate synthase I/III small subunit: ilvN.
Step 7: (S)-2-Aceto-2-hydroxybutanoate <=> (R)-3-Hydroxy-3-methyl-2-oxopentanoate (R05069, EC 1.1.1.86). Catalysed by ketol-acid reductoisomerase: ilvC.
Step 8: (R)-3-Hydroxy-3-methyl-2-oxopentanoate => (R)-2,3-Dihydroxy-3-methylpentanoate. (R)-2,3-Dihydroxy-3-methylpentanoate + NADP+ <=> (R)-3-Hydroxy-3-methyl-2-oxopentanoate + NADPH + H+ (R05068, EC 1.1.1.86). Catalysed by ketol-acid reductoisomerase: ilvC.
Step 9: (R)-2,3-Dihydroxy-3-methylpentanoate => (S)-3-Methyl-2-oxopentanoic acid. (R)-2,3-Dihydroxy-3-methylpentanoate <=> (S)-3-Methyl-2-oxopentanoic acid + H2O (R05070, EC 4.2.1.9). Catalysed by dihydroxy-acid dehydratase: ilvD, M9H61_20490.
Step 10: (S)-3-Methyl-2-oxopentanoic acid <=> L-Isoleucine. L-Isoleucine + 2-Oxoglutarate <=> (S)-3-Methyl-2-oxopentanoic acid + L-Glutamate (R02199, EC 2.6.1.42). Catalysed by branched-chain amino acid aminotransferase: M9H61_03750, M9H61_08080, M9H61_17820.

Reaction sequence 2
Step 1: Oxaloacetate + Acetyl-CoA => Citrate. Citrate + CoA <=> Acetyl-CoA + H2O + Oxaloacetate (R00351, EC 2.3.3.1). Catalysed by citrate synthase: M9H61_04815.
Step 2: Citrate => Isocitrate. Citrate <=> cis-Aconitate + H2O (R01325, EC 4.2.1.3). Catalysed by aconitate hydratase A / 2-methylisocitrate dehydratase: acnA (M9H61_17050). Then: Isocitrate <=> cis-Aconitate + H2O (R01900, EC 4.2.1.3). Catalysed by aconitate hydratase A / 2-methylisocitrate dehydratase: acnA. Alternatively: Citrate <=> Isocitrate (R01324, EC 4.2.1.3). Catalysed by aconitate hydratase A / 2-methylisocitrate dehydratase: acnA.
Step 3: Isocitrate => 2-Oxoglutarate. Isocitrate + NADP+ <=> Oxalosuccinate + NADPH + H+ (R01899, EC 1.1.1.42). Catalysed by isocitrate dehydrogenase: M9H61_08610. Then: Oxalosuccinate <=> 2-Oxoglutarate + CO2 (R00268, EC 1.1.1.42). Catalysed by isocitrate dehydrogenase: M9H61_08610. Alternatively: Isocitrate + NADP+ <=> 2-Oxoglutarate + CO2 + NADPH + H+ (R00267, EC 1.1.1.42). Catalysed by isocitrate dehydrogenase: M9H61_08610.

Reaction sequence 3
Step 1: L-Glutamate => N-Acetyl-L-glutamate. Acetyl-CoA + L-Glutamate <=> CoA + N-Acetyl-L-glutamate (R00259, EC 2.3.1.1). Catalysed by glutamate N-acetyltransferase / amino-acid N-acetyltransferase: argJ (M9H61_16290).
Step 2: N-Acetyl-L-glutamate => N-Acetyl-L-glutamate 5-phosphate. ATP + N-Acetyl-L-glutamate <=> ADP + N-Acetyl-L-glutamate 5-phosphate (R02649, EC 2.7.2.8). Catalysed by acetylglutamate kinase: argB (M9H61_09885).
Step 3: N-Acetyl-L-glutamate 5-phosphate => N-Acetyl-L-glutamate 5-semialdehyde. N-Acetyl-L-glutamate 5-semialdehyde + Orthophosphate + NADP+ <=> N-Acetyl-L-glutamate 5-phosphate + NADPH + H+ (R03443, EC 1.2.1.38). Catalysed by N-acetyl-gamma-glutamyl-phosphate reductase: argC (M9H61_02440).
Step 4: N-Acetyl-L-glutamate 5-semialdehyde => N-Acetylornithine. N-Acetylornithine + 2-Oxoglutarate <=> N-Acetyl-L-glutamate 5-semialdehyde + L-Glutamate (R02283, EC 2.6.1.11). Catalysed by acetylornithine/N-succinyldiaminopimelate aminotransferase: M9H61_12960.
Step 5: N-Acetylornithine => L-Ornithine. N-Acetylornithine + H2O <=> Acetate + L-Ornithine (R00669, EC 3.5.1.16). Catalysed by acetylornithine deacetylase: M9H61_05325, argE (M9H61_13035), argE (M9H61_20625). Alternatively: N-Acetylornithine + L-Glutamate <=> L-Ornithine + N-Acetyl-L-glutamate (R02282, EC 2.3.1.35). Catalysed by glutamate N-acetyltransferase / amino-acid N-acetyltransferase: argJ.

Reaction sequence 4
Step 1: 3-Methyl-2-oxobutanoic acid + Acetyl-CoA => alpha-Isopropylmalate. alpha-Isopropylmalate + CoA <=> Acetyl-CoA + 3-Methyl-2-oxobutanoic acid + H2O (R01213, EC 2.3.3.13). Catalysed by 2-isopropylmalate synthase: M9H61_00365, cimA (M9H61_09305).
Step 2: alpha-Isopropylmalate => (2R,3S)-3-Isopropylmalate. alpha-Isopropylmalate <=> 2-Isopropylmaleate + H2O (R03968, EC 4.2.1.33). Catalysed by 3-isopropylmalate/(R)-2-methylmalate dehydratase large subunit: leuC (M9H61_11395); 3-isopropylmalate/(R)-2-methylmalate dehydratase small subunit: leuD (M9H61_11405). Then: (2R,3S)-3-Isopropylmalate <=> 2-Isopropylmaleate + H2O (R04001, EC 4.2.1.33). Catalysed by 3-isopropylmalate/(R)-2-methylmalate dehydratase large subunit: leuC; 3-isopropylmalate/(R)-2-methylmalate dehydratase small subunit: leuD.
Step 3: (2R,3S)-3-Isopropylmalate => 4-Methyl-2-oxopentanoate. (2R,3S)-3-Isopropylmalate + NAD+ <=> (2S)-2-Isopropyl-3-oxosuccinate + NADH + H+ (R04426, EC 1.1.1.85). Catalysed by 3-isopropylmalate dehydrogenase: leuB (M9H61_11410). Then: 4-Methyl-2-oxopentanoate + CO2 <=> (2S)-2-Isopropyl-3-oxosuccinate (R01652). Non-enzymatic.

Reaction sequence 5
Step 1: L-Aspartate => 4-Phospho-L-aspartate. ATP + L-Aspartate <=> ADP + 4-Phospho-L-aspartate (R00480, EC 2.7.2.4). Catalysed by aspartate kinase: M9H61_04255, M9H61_19995.
Step 2: 4-Phospho-L-aspartate => L-Aspartate 4-semialdehyde. L-Aspartate 4-semialdehyde + Orthophosphate + NADP+ <=> 4-Phospho-L-aspartate + NADPH + H+ (R02291, EC 1.2.1.11). Catalysed by aspartate-semialdehyde dehydrogenase: M9H61_11435, M9H61_12425.
Step 3: L-Aspartate 4-semialdehyde => L-2,4-Diaminobutanoate. L-Glutamate + L-Aspartate 4-semialdehyde <=> 2-Oxoglutarate + L-2,4-Diaminobutanoate (R06977, EC 2.6.1.76). Catalysed by diaminobutyrate-2-oxoglutarate transaminase: ectB (M9H61_04245).
Step 4: L-2,4-Diaminobutanoate => N(gamma)-Acetyldiaminobutyrate. L-2,4-Diaminobutanoate + Acetyl-CoA <=> N(gamma)-Acetyldiaminobutyrate + CoA (R06978, EC 2.3.1.178). Catalysed by L-2,4-diaminobutyric acid acetyltransferase: ectA (M9H61_04240).
Step 5: N(gamma)-Acetyldiaminobutyrate => Ectoine. N(gamma)-Acetyldiaminobutyrate <=> H2O + Ectoine (R06979, EC 4.2.1.108). Catalysed by L-ectoine synthase: M9H61_04250.

Reaction sequence 6 (genes listed for only part of it)
Step 1: Pyruvate => (R)-2-Methylmalate. Reaction R07399. No gene is listed for this step.
Step 2: (R)-2-Methylmalate => 2-Methylmaleate. (R)-2-Methylmalate <=> 2-Methylmaleate + H2O (R03896, EC 4.2.1.35). Catalysed by 3-isopropylmalate/(R)-2-methylmalate dehydratase large subunit: leuC; 3-isopropylmalate/(R)-2-methylmalate dehydratase small subunit: leuD.
Step 3: 2-Methylmaleate => D-erythro-3-Methylmalate. 2-Methylmaleate + H2O <=> D-erythro-3-Methylmalate (R03898, EC 4.2.1.35). Catalysed by 3-isopropylmalate/(R)-2-methylmalate dehydratase large subunit: leuC; 3-isopropylmalate/(R)-2-methylmalate dehydratase small subunit: leuD.
Step 4: D-erythro-3-Methylmalate => 2-Oxobutanoate. 2-Oxobutanoate + CO2 + NADH + H+ <=> D-erythro-3-Methylmalate + NAD+ (R00994, EC 1.1.1.85). Catalysed by 3-isopropylmalate dehydrogenase: leuB.

Further reactions
Links 2-Oxoglutarate + L-Phenylalanine and L-Glutamate + Phenylpyruvate. L-Phenylalanine + 2-Oxoglutarate <=> Phenylpyruvate + L-Glutamate (R00694, EC 2.6.1.1). Catalysed by aspartate aminotransferase: M9H61_17980.
Links 2-Oxoglutarate + L-Tyrosine and L-Glutamate + 3-(4-Hydroxyphenyl)pyruvate. L-Tyrosine + 2-Oxoglutarate <=> 3-(4-Hydroxyphenyl)pyruvate + L-Glutamate (R00734, EC 2.6.1.1). Catalysed by aspartate aminotransferase: M9H61_17980.
2-Oxoglutarate => Succinyl-CoA. 2-Oxoglutarate + CoA + NAD+ <=> Succinyl-CoA + CO2 + NADH + H+ (R08549, EC 1.2.1.105). Catalysed by 2-oxoglutarate dehydrogenase E1 component: M9H61_11795; dihydrolipoyl dehydrogenase: lpdA (M9H61_04710), lpdA (M9H61_11805); 2-oxoglutarate dehydrogenase E2 component (dihydrolipoamide succinyltransferase): odhB (M9H61_11800).
2-Oxoadipate => Glutaryl-CoA. 2-Oxoadipate + CoA + NAD+ <=> Glutaryl-CoA + CO2 + NADH + H+ (R01933, EC 1.2.1.-). Catalysed by dihydrolipoyl dehydrogenase: lpdA; 2-oxoglutarate dehydrogenase E2 component (dihydrolipoamide succinyltransferase): odhB.
Pyruvate => Acetyl-CoA. Pyruvate + CoA + NAD+ <=> Acetyl-CoA + CO2 + NADH + H+ (R00209, EC 1.2.1.104). Catalysed by pyruvate dehydrogenase E1 component subunit alpha: pdhA (M9H61_04725); pyruvate dehydrogenase E1 component subunit beta: M9H61_04720; pyruvate dehydrogenase E1 component: M9H61_16155; dihydrolipoyl dehydrogenase: lpdA; pyruvate dehydrogenase E2 component (dihydrolipoyllysine-residue acetyltransferase): M9H61_04715.
3-Methyl-2-oxobutanoic acid => 2-Methylpropanoyl-CoA. 3-Methyl-2-oxobutanoic acid + CoA + NAD+ <=> 2-Methylpropanoyl-CoA + CO2 + NADH + H+ (R01210, EC 1.2.1.25). Catalysed by dihydrolipoyl dehydrogenase: lpdA.
2-Oxobutanoate <=> (S)-2-Aminobutanoate. (S)-2-Aminobutanoate + 2-Oxoglutarate <=> 2-Oxobutanoate + L-Glutamate (R10991, EC 2.6.1.42). Catalysed by branched-chain amino acid aminotransferase: M9H61_03750, M9H61_08080, M9H61_17820.
(S)-3-Methyl-2-oxopentanoic acid => (S)-2-Methylbutanoyl-CoA. (S)-3-Methyl-2-oxopentanoic acid + CoA + NAD+ <=> (S)-2-Methylbutanoyl-CoA + CO2 + NADH + H+ (R03171, EC 1.2.1.25). Catalysed by dihydrolipoyl dehydrogenase: lpdA.
Oxaloacetate <=> L-Aspartate. L-Aspartate + 2-Oxoglutarate <=> Oxaloacetate + L-Glutamate (R00355, EC 2.6.1.1). Catalysed by aspartate aminotransferase: M9H61_17980.
alpha-Isopropylmalate => (2R,3S)-3-Isopropylmalate. (2R,3S)-3-Isopropylmalate <=> alpha-Isopropylmalate (R10170, EC 4.2.1.33). Catalysed by 3-isopropylmalate/(R)-2-methylmalate dehydratase large subunit: leuC; 3-isopropylmalate/(R)-2-methylmalate dehydratase small subunit: leuD.
(2R,3S)-3-Isopropylmalate => 4-Methyl-2-oxopentanoate. (2R,3S)-3-Isopropylmalate + NAD+ <=> 4-Methyl-2-oxopentanoate + CO2 + NADH + H+ (R10052, EC 1.1.1.85). Catalysed by 3-isopropylmalate dehydrogenase: leuB.
4-Methyl-2-oxopentanoate <=> L-Leucine. L-Leucine + 2-Oxoglutarate <=> 4-Methyl-2-oxopentanoate + L-Glutamate (R01090, EC 2.6.1.42). Catalysed by branched-chain amino acid aminotransferase: M9H61_03750, M9H61_08080, M9H61_17820.
4-Methyl-2-oxopentanoate => 3-Methylbutanoyl-CoA. 4-Methyl-2-oxopentanoate + CoA + NAD+ <=> 3-Methylbutanoyl-CoA + CO2 + NADH + H+ (R01651, EC 1.2.1.25). Catalysed by dihydrolipoyl dehydrogenase: lpdA.
2-(2'-Methylthio)ethylmalic acid <=> 3-(2'-Methylthio)ethylmalic acid (R08620, EC 4.2.1.170). Catalysed by 3-isopropylmalate/(R)-2-methylmalate dehydratase large subunit: leuC.
Links 2-Oxo-5-methylthiopentanoic acid and Homomethionine. 2-Oxo-5-methylthiopentanoic acid + L-Amino acid <=> Homomethionine + 2-Oxo acid (R08622, EC 2.6.1.-). Catalysed by branched-chain amino acid aminotransferase: M9H61_03750, M9H61_08080, M9H61_17820.
2-(3'-Methylthio)propylmalic acid <=> 3-(3'-Methylthio)propylmalic acid (R08624, EC 4.2.1.170). Catalysed by 3-isopropylmalate/(R)-2-methylmalate dehydratase large subunit: leuC.
Links 2-Oxo-6-methylthiohexanoic acid and Dihomomethionine. 2-Oxo-6-methylthiohexanoic acid + L-Amino acid <=> Dihomomethionine + 2-Oxo acid (R08626, EC 2.6.1.-). Catalysed by branched-chain amino acid aminotransferase: M9H61_03750, M9H61_08080, M9H61_17820.
2-(4'-Methylthio)butylmalic acid <=> 3-(4'-Methylthio)butylmalic acid (R08628, EC 4.2.1.170). Catalysed by 3-isopropylmalate/(R)-2-methylmalate dehydratase large subunit: leuC.
2-(5'-Methylthio)pentylmalic acid <=> 3-(5'-Methylthio)pentylmalic acid (R08634, EC 4.2.1.170). Catalysed by 3-isopropylmalate/(R)-2-methylmalate dehydratase large subunit: leuC.
2-(6'-Methylthio)hexylmalic acid <=> 3-(6'-Methylthio)hexylmalic acid (R08641, EC 4.2.1.170). Catalysed by 3-isopropylmalate/(R)-2-methylmalate dehydratase large subunit: leuC.
2-(7'-Methylthio)heptylmalic acid <=> 3-(7'-Methylthio)heptylmalic acid (R08645, EC 4.2.1.170). Catalysed by 3-isopropylmalate/(R)-2-methylmalate dehydratase large subunit: leuC.

The pathway described above: 2-Oxocarboxylic acid metabolism - Thalassospira sp. GO-4
KEGG pathway thgo01210
Class: Pathway map

Modules complete in this genome
Valine/isoleucine biosynthesis, pyruvate => valine / 2-oxobutanoate => isoleucine (M00019)
Ornithine biosynthesis, glutamate => ornithine (M00028)
Ectoine biosynthesis, aspartate => ectoine (M00033)
Citrate cycle, first carbon oxidation, oxaloacetate => 2-oxoglutarate (M00010)
Citrate cycle, second carbon oxidation, 2-oxoglutarate => oxaloacetate (M00011)
Leucine biosynthesis, 2-oxoisovalerate => 2-oxoisocaproate (M00432)
Pyruvate oxidation, pyruvate => acetyl-CoA (M00307)
